A KEGG organism pathway
Organism: Helicobacter pylori Sat464 (Prokaryotes > Bacteria > Campylobacterota > Helicobacter)
Projected from a reference pathway through KEGG orthologs, so not all of it need apply to this organism.

Reactions:
- O-Phospho-4-hydroxy-L-threonine => 2-Amino-3-oxo-4-phosphonooxybutyrate. O-Phospho-4-hydroxy-L-threonine + NAD+ <=> 2-Amino-3-oxo-4-phosphonooxybutyrate + NADH + H+ (R05681, EC 1.1.1.262). Catalysed by 4-hydroxythreonine-4-phosphate dehydrogenase: pdxA (HPSAT_07755).
- 2-Amino-3-oxo-4-phosphonooxybutyrate => 3-Amino-2-oxopropyl phosphate. 2-Amino-3-oxo-4-phosphonooxybutyrate <=> 3-Amino-2-oxopropyl phosphate + CO2 (R07406, EC 1.1.1.262). Catalysed by 4-hydroxythreonine-4-phosphate dehydrogenase: pdxA.
- 3-Amino-2-oxopropyl phosphate => Pyridoxine phosphate. 3-Amino-2-oxopropyl phosphate + 1-Deoxy-D-xylulose 5-phosphate <=> Pyridoxine phosphate + Orthophosphate + 2 H2O (R05838, EC 2.6.99.2). Catalysed by pyridoxine 5-phosphate synthase: HPSAT_07750.
- O-Phospho-4-hydroxy-L-threonine => 4-Hydroxy-L-threonine. O-Phospho-4-hydroxy-L-threonine + H2O <=> 4-Hydroxy-L-threonine + Orthophosphate (R05086, EC 4.2.3.1). Catalysed by threonine synthase: HPSAT_00460.

Name of this pathway: Vitamin B6 metabolism - Helicobacter pylori Sat464
KEGG pathway hpt00750
Class: Metabolism > Metabolism of cofactors and vitamins
